Transport in Lactiplantibacillus plantarum
Subsystem of Lactobacillus plantarum strain ATCC 8014 (Tjmoutinho/Lactobacillus), a genome-scale metabolic model of Lactiplantibacillus plantarum. It holds 110 reactions and 127 genes.
The model file names no subsystems; reactions are grouped by the subsystem or pathway that their identifiers have in BiGG, VMH, KEGG or MetaCyc, so a group may be only a fragment of its pathway.

1. hydrogenase (ubiquinone-8: 2 protons) (rxn10118_c), EC 1.18.99.1
   2 H+ [cytosol] + H2 [cytosol] + Ubiquinone-8 [cytosol] -> 2 H+ [extracellular] + Ubiquinol-8 [cytosol]
   Genes: 1590_._602_._peg_._1964

2. L-methionine R-oxide transport via ABC system (rxn05614_c)
   H2O [cytosol] + ATP [cytosol] + L-methionine R-oxide [extracellular] -> ADP [cytosol] + Phosphate [cytosol] + H+ [cytosol] + L-methionine R-oxide [cytosol]
   Genes: (1590_._602_._peg_._1495 or 1590_._602_._peg_._2532 or 1590_._602_._peg_._941) and (1590_._602_._peg_._1496 or 1590_._602_._peg_._2534 or 1590_._602_._peg_._942)

3. Lead (Pb+2) ABC transporter (rxn10344_c)
   H2O [cytosol] + ATP [cytosol] + Pb [cytosol] -> ADP [cytosol] + Phosphate [cytosol] + H+ [cytosol] + Pb [extracellular]
   Genes: 1590_._602_._peg_._1182 or 1590_._602_._peg_._442 or 1590_._602_._peg_._470

4. glycine transport in/out via proton symport (rxn05582_c), EC 2.A.3.1.-
   Glycine [extracellular] + H+ [extracellular] <-> Glycine [cytosol] + H+ [cytosol]
   Genes: 1590_._602_._peg_._1005 or 1590_._602_._peg_._1589 or 1590_._602_._peg_._462

5. oligopeptide-transporting ATPase (rxn05542_c), EC 3.6.3.23, 3.A.1.5.-
   H2O [cytosol] + ATP [cytosol] + L-alanylglycine [extracellular] -> ADP [cytosol] + Phosphate [cytosol] + H+ [cytosol] + L-alanylglycine [cytosol]
   Genes: 1590_._602_._peg_._3149 or 1590_._602_._peg_._3147 or 1590_._602_._peg_._3148 or (1590_._602_._peg_._178 or 1590_._602_._peg_._2088 or 1590_._602_._peg_._2089 or 1590_._602_._peg_._2573 or 1590_._602_._peg_._2656 or 1590_._602_._peg_._2761 or 1590_._602_._peg_._3145)

6. Dipeptide transport via ABC system (ala-thr) (rxn05545_c), EC 3.A.1.5.-
   H2O [cytosol] + ATP [cytosol] + ala-L-Thr-L [extracellular] -> ADP [cytosol] + Phosphate [cytosol] + H+ [cytosol] + ala-L-Thr-L [cytosol]
   Genes: 1590_._602_._peg_._3149 or 1590_._602_._peg_._3147 or 1590_._602_._peg_._3148 or (1590_._602_._peg_._178 or 1590_._602_._peg_._2088 or 1590_._602_._peg_._2089 or 1590_._602_._peg_._2573 or 1590_._602_._peg_._2656 or 1590_._602_._peg_._2761 or 1590_._602_._peg_._3145)

7. Dipeptide transport via ABC system (ala-glu) (rxn05541_c), EC 3.A.1.5.-
   H2O [cytosol] + ATP [cytosol] + ala-L-glu-L [extracellular] -> ADP [cytosol] + Phosphate [cytosol] + H+ [cytosol] + ala-L-glu-L [cytosol]
   Genes: 1590_._602_._peg_._3149 or 1590_._602_._peg_._3147 or 1590_._602_._peg_._3148 or (1590_._602_._peg_._178 or 1590_._602_._peg_._2088 or 1590_._602_._peg_._2089 or 1590_._602_._peg_._2573 or 1590_._602_._peg_._2656 or 1590_._602_._peg_._2761 or 1590_._602_._peg_._3145)

8. salicin transport via PEP:Pyr PTS (rxn05647_c)
   Phosphoenolpyruvate [cytosol] + Salicin [extracellular] <-> Pyruvate [cytosol] + Salicin-6P [cytosol]
   Genes: (1590_._602_._peg_._1766 or 1590_._602_._peg_._1784 or 1590_._602_._peg_._312 or 1590_._602_._peg_._325) and (1590_._602_._peg_._1766 or 1590_._602_._peg_._1784 or 1590_._602_._peg_._312 or 1590_._602_._peg_._325 or 1590_._602_._peg_._541) and (1590_._602_._peg_._1766 or 1590_._602_._peg_._1784 or 1590_._602_._peg_._312 or 1590_._602_._peg_._325 or 1590_._602_._peg_._541 or 1590_._602_._peg_._635) and 1590_._602_._peg_._3108

9. D-glucosamine transport via PEP:Pyr PTS (rxn05569_c)
   Phosphoenolpyruvate [cytosol] + GLUM [extracellular] <-> Pyruvate [cytosol] + D-Glucosamine phosphate [cytosol]
   Genes: 1590_._602_._peg_._3108

10. D-fructose transport via PEP:Pyr PTS (rxn05560_c)
   Phosphoenolpyruvate [cytosol] + D-Fructose [extracellular] <-> Pyruvate [cytosol] + D-fructose-1-phosphate [cytosol]
   Genes: (1590_._602_._peg_._1624 or 1590_._602_._peg_._321) and (1590_._602_._peg_._1624 or 1590_._602_._peg_._321) and 1590_._602_._peg_._1624 and 1590_._602_._peg_._3108

11. mannitol transport via PEP:Pyr PTS (rxn05617_c)
   Phosphoenolpyruvate [cytosol] + D-Mannitol [extracellular] <-> Pyruvate [cytosol] + D-mannitol-1-phosphate [cytosol]
   Genes: 1590_._602_._peg_._2117 and 1590_._602_._peg_._2117 and 1590_._602_._peg_._2119 and 1590_._602_._peg_._3108

12. maltose transport via PEP:Pyr PTS (rxn05607_c)
   Phosphoenolpyruvate [cytosol] + Maltose [extracellular] <-> Pyruvate [cytosol] + maltose-6-phosphate [cytosol]
   Genes: 1590_._602_._peg_._3108

13. sucrose transport via PEP:Pyr PTS (rxn05655_c)
   Phosphoenolpyruvate [cytosol] + Sucrose [extracellular] <-> Pyruvate [cytosol] + 6-Phosphosucrose [cytosol]
   Genes: (1590_._602_._peg_._2736 or 1590_._602_._peg_._531) and (1590_._602_._peg_._2736 or 1590_._602_._peg_._531) and 1590_._602_._peg_._3108

14. Galactitol transport via PEP:Pyr PTS (rxn05567_c)
   Phosphoenolpyruvate [cytosol] + Dulcose [extracellular] <-> Pyruvate [cytosol] + Galactitol 1-phosphate [cytosol]
   Genes: (1590_._602_._peg_._246 or 1590_._602_._peg_._295) and 1590_._602_._peg_._294 and 1590_._602_._peg_._3108

15. N-Acetyl-D-glucosamine transport via PEP:Pyr PTS (rxn05485_c)
   Phosphoenolpyruvate [cytosol] + N-Acetyl-D-glucosamine [extracellular] <-> Pyruvate [cytosol] + N-Acetyl-D-glucosamine 6-phosphate [cytosol]
   Genes: (1590_._602_._peg_._1243 or 1590_._602_._peg_._1411) and (1590_._602_._peg_._1243 or 1590_._602_._peg_._1411) and 1590_._602_._peg_._3108

16. arbutin transport via PEP:Pyr PTS (rxn05501_c)
   Phosphoenolpyruvate [cytosol] + Ursin [extracellular] <-> Pyruvate [cytosol] + Arbutin-6P [cytosol]
   Genes: (1590_._602_._peg_._1766 or 1590_._602_._peg_._1784 or 1590_._602_._peg_._312 or 1590_._602_._peg_._325) and (1590_._602_._peg_._1766 or 1590_._602_._peg_._1784 or 1590_._602_._peg_._312 or 1590_._602_._peg_._325 or 1590_._602_._peg_._541) and (1590_._602_._peg_._1766 or 1590_._602_._peg_._1784 or 1590_._602_._peg_._312 or 1590_._602_._peg_._325 or 1590_._602_._peg_._541 or 1590_._602_._peg_._635) and 1590_._602_._peg_._3108

17. D-sorbitol transport via PEP:Pyr PTS (rxn10184_c)
   Phosphoenolpyruvate [cytosol] + Sorbitol [extracellular] <-> Pyruvate [cytosol] + Sorbitol 6-phosphate [cytosol]
   Genes: 1590_._602_._peg_._205 and 1590_._602_._peg_._207 and 1590_._602_._peg_._3108

18. D-mannose transport via PEP:Pyr PTS (rxn05610_c)
   Phosphoenolpyruvate [cytosol] + D-Mannose [extracellular] <-> Pyruvate [cytosol] + D-mannose-6-phosphate [cytosol]
   Genes: 1590_._602_._peg_._158 or ((1590_._602_._peg_._154 or 1590_._602_._peg_._155 or 1590_._602_._peg_._160) and (1590_._602_._peg_._154 or 1590_._602_._peg_._155 or 1590_._602_._peg_._160) and 1590_._602_._peg_._159 and 1590_._602_._peg_._3108)

19. D-glucose transport via PEP:Pyr PTS (rxn05226_c)
   D-Glucose [extracellular] + Phosphoenolpyruvate [cytosol] <-> Pyruvate [cytosol] + D-glucose-6-phosphate [cytosol]
   Genes: 1590_._602_._peg_._3108

20. trehalose transport via PEP:Pyr PTS (rxn02005_c)
   Phosphoenolpyruvate [cytosol] + TRHL [extracellular] <-> Pyruvate [cytosol] + Trehalose 6-phosphate [cytosol]
   Genes: (1590_._602_._peg_._2138 or 1590_._602_._peg_._2139 or 1590_._602_._peg_._555) and (1590_._602_._peg_._2138 or 1590_._602_._peg_._2139 or 1590_._602_._peg_._555) and 1590_._602_._peg_._3108

21. cellobiose transport via PEP:Pyr PTS (rxn05518_c)
   Phosphoenolpyruvate [cytosol] + CELB [extracellular] <-> Pyruvate [cytosol] + cellobiose 6-phoshate [cytosol]
   Genes: ((1590_._602_._peg_._1208 or 1590_._602_._peg_._1987 or 1590_._602_._peg_._2156 or 1590_._602_._peg_._2462 or 1590_._602_._peg_._2465 or 1590_._602_._peg_._2932 or 1590_._602_._peg_._330 or 1590_._602_._peg_._636) and (1590_._602_._peg_._2217 or 1590_._602_._peg_._634)) or (1590_._602_._peg_._1209 or 1590_._602_._peg_._2216 or 1590_._602_._peg_._635)

22. Cadmium-translocating P-type ATPase (rxn05516_c), EC 3.6.3.3, 3.6.3.46, 3.A.3.-.-
   H2O [cytosol] + ATP [cytosol] + Cd2+ [cytosol] -> ADP [cytosol] + Phosphate [cytosol] + H+ [cytosol] + Cd2+ [extracellular]
   Genes: 1590_._602_._peg_._1182 or 1590_._602_._peg_._442 or 1590_._602_._peg_._470

23. ATP phosphohydrolase (glycerol-3-phosphate-importing) (rxn05158_c), EC 3.6.3.20, 7.6.2.j
   H2O [cytosol] + ATP [cytosol] + Glycerol-3-phosphate [extracellular] -> ADP [cytosol] + Phosphate [cytosol] + H+ [cytosol] + Glycerol-3-phosphate [cytosol]
   Genes: 1590_._602_._peg_._584 or 1590_._602_._peg_._583

24. H2Ot5 (rxn05319_c)
   H2O [cytosol] -> H2O [extracellular]

25. Na+/glutamate symport (rxn05298_c)
   L-Glutamate [extracellular] + Na+ [extracellular] <-> L-Glutamate [cytosol] + Na+ [cytosol]
   Genes: 1590_._602_._peg_._2823

26. L-arabinose transport via proton symport (rxn05500_c)
   H+ [extracellular] + L-Arabinose [extracellular] <-> H+ [cytosol] + L-Arabinose [cytosol]
   Genes: 1590_._602_._peg_._285

27. oligopeptide-transporting ATPase (rxn05539_c), EC 3.6.3.23, 3.A.1.5.-
   H2O [cytosol] + ATP [cytosol] + Cys-Gly [extracellular] -> ADP [cytosol] + Phosphate [cytosol] + H+ [cytosol] + Cys-Gly [cytosol]
   Genes: 1590_._602_._peg_._3149 or 1590_._602_._peg_._3147 or 1590_._602_._peg_._3148 or (1590_._602_._peg_._178 or 1590_._602_._peg_._2088 or 1590_._602_._peg_._2089 or 1590_._602_._peg_._2573 or 1590_._602_._peg_._2656 or 1590_._602_._peg_._2761 or 1590_._602_._peg_._3145)

28. D-gluconate transport via proton symport, reversible (rxn05571_c)
   H+ [extracellular] + GLCN [extracellular] <-> H+ [cytosol] + GLCN [cytosol]
   Genes: 1590_._602_._peg_._3134

29. Ammonia transport via diffusion (rxn05466_c)
   NH3 [extracellular] <-> NH3 [cytosol]
   Genes: 1590_._602_._peg_._2522

30. iron (II) transport via ABC system (rxn05555_c)
   H2O [cytosol] + ATP [cytosol] + Fe2+ [extracellular] -> ADP [cytosol] + Phosphate [cytosol] + H+ [cytosol] + Fe2+ [cytosol]
   Genes: 1590_._602_._peg_._691

31. oligopeptide-transporting ATPase (rxn05535_c), EC 3.6.3.23, 3.A.1.5.-
   H2O [cytosol] + ATP [cytosol] + Gly-Met [extracellular] -> ADP [cytosol] + Phosphate [cytosol] + H+ [cytosol] + Gly-Met [cytosol]
   Genes: 1590_._602_._peg_._3149 or 1590_._602_._peg_._3147 or 1590_._602_._peg_._3148 or (1590_._602_._peg_._178 or 1590_._602_._peg_._2088 or 1590_._602_._peg_._2089 or 1590_._602_._peg_._2573 or 1590_._602_._peg_._2656 or 1590_._602_._peg_._2761 or 1590_._602_._peg_._3145)

32. phosphate-transporting ATPase (rxn05145_c), EC 3.6.3.27, 3.A.1.7.-, 7.3.2.1
   H2O [cytosol] + ATP [cytosol] + Phosphate [extracellular] <-> ADP [cytosol] + 2 Phosphate [cytosol] + H+ [cytosol]
   Genes: (1590_._602_._peg_._2792 or 1590_._602_._peg_._2793) and (1590_._602_._peg_._2796 or 1590_._602_._peg_._2806) and 1590_._602_._peg_._2794 and 1590_._602_._peg_._2795

33. nonpolar-amino-acid-transporting ATPase (rxn05219_c), EC 3.6.3.22
   H2O [cytosol] + ATP [cytosol] + L-Methionine [extracellular] -> ADP [cytosol] + Phosphate [cytosol] + L-Methionine [cytosol] + H+ [cytosol]
   Genes: (1590_._602_._peg_._1495 or 1590_._602_._peg_._2532 or 1590_._602_._peg_._941) and (1590_._602_._peg_._1496 or 1590_._602_._peg_._2534 or 1590_._602_._peg_._942)

34. cytochrome oxidase bo3 (ubiquinol-8: 2.5 protons) (rxn10113_c)
   0.5 O2 [cytosol] + 2.5 H+ [cytosol] + Ubiquinol-8 [cytosol] -> H2O [cytosol] + 2.5 H+ [extracellular] + Ubiquinone-8 [cytosol]
   Genes: 1590_._602_._peg_._1964 and 1590_._602_._peg_._1965

35. Choline ABC transport (rxn05184_c)
   H2O [cytosol] + ATP [cytosol] + Choline sulfate [extracellular] -> ADP [cytosol] + Phosphate [cytosol] + H+ [cytosol] + Choline sulfate [cytosol]
   Genes: 1590_._602_._peg_._819

36. zinc transport via ABC system (rxn05150_c), EC 3.A.1.15.-, 7.2.2.s
   H2O [cytosol] + ATP [cytosol] + Zn2+ [extracellular] -> ADP [cytosol] + Phosphate [cytosol] + Zn2+ [cytosol] + H+ [cytosol]
   Genes: 1590_._602_._peg_._2438

37. choline transport via ABC system (rxn05159_c)
   H2O [cytosol] + ATP [cytosol] + Choline [extracellular] -> ADP [cytosol] + Phosphate [cytosol] + H+ [cytosol] + Choline [cytosol]
   Genes: 1590_._602_._peg_._819

38. oligopeptide-transporting ATPase (rxn05533_c), EC 3.6.3.23, 3.A.1.5.-
   H2O [cytosol] + ATP [cytosol] + ala-L-asp-L [extracellular] -> ADP [cytosol] + Phosphate [cytosol] + H+ [cytosol] + ala-L-asp-L [cytosol]
   Genes: 1590_._602_._peg_._3149 or 1590_._602_._peg_._3147 or 1590_._602_._peg_._3148 or (1590_._602_._peg_._178 or 1590_._602_._peg_._2088 or 1590_._602_._peg_._2089 or 1590_._602_._peg_._2573 or 1590_._602_._peg_._2656 or 1590_._602_._peg_._2761 or 1590_._602_._peg_._3145)

39. Gly-Phe ABC transporters (rxn12850_c), EC 3.A.1.5.-
   H2O [cytosol] + ATP [cytosol] + Gly-Phe [extracellular] -> ADP [cytosol] + Phosphate [cytosol] + H+ [cytosol] + Gly-Phe [cytosol]
   Genes: 1590_._602_._peg_._3149 or 1590_._602_._peg_._3147 or 1590_._602_._peg_._3148 or (1590_._602_._peg_._178 or 1590_._602_._peg_._2088 or 1590_._602_._peg_._2089 or 1590_._602_._peg_._2573 or 1590_._602_._peg_._2656 or 1590_._602_._peg_._2761 or 1590_._602_._peg_._3145)

40. D-serine transport via proton symport (rxn05649_c), EC 2.A.3.1.-
   H+ [extracellular] + D-Serine [extracellular] <-> H+ [cytosol] + D-Serine [cytosol]
   Genes: 1590_._602_._peg_._1005 or 1590_._602_._peg_._1589 or 1590_._602_._peg_._462

41. SERt2 (rxn05307_c), EC 2.A.42.-.-
   L-Serine [extracellular] + H+ [extracellular] <-> L-Serine [cytosol] + H+ [cytosol]
   Genes: (1590_._602_._peg_._1005 or 1590_._602_._peg_._1589 or 1590_._602_._peg_._462) or 1590_._602_._peg_._2423

42. D-xylose transport in via proton symport (rxn05671_c)
   H+ [extracellular] + Xylose [extracellular] <-> H+ [cytosol] + Xylose [cytosol]
   Genes: 1590_._602_._peg_._285 or (1590_._602_._peg_._1844 or 1590_._602_._peg_._2543)

43. ferrichrome transport via ABC system (rxn05188_c)
   H2O [cytosol] + ATP [cytosol] + Ferrichrome [extracellular] -> ADP [cytosol] + Phosphate [cytosol] + H+ [cytosol] + Ferrichrome [cytosol]
   Genes: 1590_._602_._peg_._1131

44. D-methionine transport via ABC system (rxn05183_c), EC 7.4.2.j
   H2O [cytosol] + ATP [cytosol] + D-Methionine [extracellular] -> ADP [cytosol] + Phosphate [cytosol] + H+ [cytosol] + D-Methionine [cytosol]
   Genes: (1590_._602_._peg_._1495 or 1590_._602_._peg_._2532 or 1590_._602_._peg_._941) and (1590_._602_._peg_._1496 or 1590_._602_._peg_._2534 or 1590_._602_._peg_._942)

45. Butyro-betaine ABC transport (rxn05193_c)
   H2O [cytosol] + ATP [cytosol] + Butyro-betaine [extracellular] -> ADP [cytosol] + Phosphate [cytosol] + H+ [cytosol] + Butyro-betaine [cytosol]
   Genes: 1590_._602_._peg_._2505 and 1590_._602_._peg_._2506 and 1590_._602_._peg_._2506

46. Gly-Cys ABC transporters (rxn12848_c), EC 3.A.1.5.-
   H2O [cytosol] + ATP [cytosol] + Gly-Cys [extracellular] -> ADP [cytosol] + Phosphate [cytosol] + H+ [cytosol] + Gly-Cys [cytosol]
   Genes: 1590_._602_._peg_._3149 or 1590_._602_._peg_._3147 or 1590_._602_._peg_._3148 or (1590_._602_._peg_._178 or 1590_._602_._peg_._2088 or 1590_._602_._peg_._2089 or 1590_._602_._peg_._2573 or 1590_._602_._peg_._2656 or 1590_._602_._peg_._2761 or 1590_._602_._peg_._3145)

47. Xanthine ion-coupled transport (rxn05202_c), EC 2.A.40.-.-
   H+ [extracellular] + XAN [extracellular] <-> H+ [cytosol] + XAN [cytosol]
   Genes: 1590_._602_._peg_._2280

48. oligopeptide-transporting ATPase (rxn05547_c), EC 3.6.3.23, 3.A.1.5.-
   H2O [cytosol] + ATP [cytosol] + Gly-Gln [extracellular] -> ADP [cytosol] + Phosphate [cytosol] + H+ [cytosol] + Gly-Gln [cytosol]
   Genes: 1590_._602_._peg_._3149 or 1590_._602_._peg_._3147 or 1590_._602_._peg_._3148 or (1590_._602_._peg_._178 or 1590_._602_._peg_._2088 or 1590_._602_._peg_._2089 or 1590_._602_._peg_._2573 or 1590_._602_._peg_._2656 or 1590_._602_._peg_._2761 or 1590_._602_._peg_._3145)

49. allantoin transport in via proton symport (rxn05682_c)
   H+ [extracellular] + Allantoin [extracellular] <-> H+ [cytosol] + Allantoin [cytosol]
   Genes: 1590_._602_._peg_._433

50. riboflavin transport in via proton symport (rxn05645_c)
   H+ [extracellular] + Riboflavin [extracellular] <-> H+ [cytosol] + Riboflavin [cytosol]
   Genes: 1590_._602_._peg_._1069

51. D-alanine transport via proton symport (rxn05494_c), EC 2.A.3.1.-
   H+ [extracellular] + D-Alanine [extracellular] <-> H+ [cytosol] + D-Alanine [cytosol]
   Genes: (1590_._602_._peg_._1005 or 1590_._602_._peg_._1589 or 1590_._602_._peg_._462) or (1590_._602_._peg_._1005 or 1590_._602_._peg_._1589 or 1590_._602_._peg_._462)

52. D-galactose transport in via proton symport (rxn05566_c)
   H+ [extracellular] + Galactose [extracellular] <-> H+ [cytosol] + Galactose [cytosol]
   Genes: 1590_._602_._peg_._285

53. cytosine transport in via proton symport (rxn05527_c)
   H+ [extracellular] + Cytosine [extracellular] <-> H+ [cytosol] + Cytosine [cytosol]
   Genes: 1590_._602_._peg_._433

54. Na+/malate symporter (rxn05207_c)
   L-Malate [extracellular] + Na+ [extracellular] <-> L-Malate [cytosol] + Na+ [cytosol]
   Genes: 1590_._602_._peg_._1945 or 1590_._602_._peg_._2624

55. a-ketoglutarate/malate translocator, extracellular (rxn09699_c)
   2-Oxoglutarate [cytosol] + L-Malate [extracellular] <-> 2-Oxoglutarate [extracellular] + L-Malate [cytosol]
   Genes: 1590_._602_._peg_._1933

56. Transport of a-ketoglutarate, extracellular (rxn05493_c), EC 2.A.1.6.-
   2-Oxoglutarate [extracellular] + H+ [extracellular] <-> 2-Oxoglutarate [cytosol] + H+ [cytosol]
   Genes: 1590_._602_._peg_._1945 or 1590_._602_._peg_._2624

57. Maltose permease MAL31 (rxn05605_c), EC 2.A.56.-.-
   H+ [extracellular] + L-Malate [extracellular] <-> H+ [cytosol] + L-Malate [cytosol]
   Genes: 1590_._602_._peg_._1945 or 1590_._602_._peg_._2624

58. Thiamine transporter (rxn09657_c)
   H+ [extracellular] + Thiamin [extracellular] <-> H+ [cytosol] + Thiamin [cytosol]
   Genes: 1590_._602_._peg_._433

59. L-lactate reversible transport via proton symport (rxn05602_c)
   H+ [extracellular] + L-Lactate [extracellular] <-> H+ [cytosol] + L-Lactate [cytosol]
   Genes: 1590_._602_._peg_._1008

60. L-lysine reversible transport via proton symport (rxn09674_c)
   L-Lysine [extracellular] + H+ [extracellular] <-> L-Lysine [cytosol] + H+ [cytosol]
   Genes: 1590_._602_._peg_._1869

61. Glycine betaine transport via ABC system (rxn05181_c), EC 3.A.1.12.-
   H2O [cytosol] + ATP [cytosol] + BET [extracellular] -> ADP [cytosol] + Phosphate [cytosol] + H+ [cytosol] + BET [cytosol]
   Genes: (1590_._602_._peg_._2505 and 1590_._602_._peg_._2506 and 1590_._602_._peg_._2506) or 1590_._602_._peg_._2505

62. Gly-Try ABC transporters (rxn12851_c), EC 3.A.1.5.-
   H2O [cytosol] + ATP [cytosol] + Gly-Tyr [extracellular] -> ADP [cytosol] + Phosphate [cytosol] + H+ [cytosol] + Gly-Tyr [cytosol]
   Genes: 1590_._602_._peg_._3149 or 1590_._602_._peg_._3147 or 1590_._602_._peg_._3148 or (1590_._602_._peg_._178 or 1590_._602_._peg_._2088 or 1590_._602_._peg_._2089 or 1590_._602_._peg_._2573 or 1590_._602_._peg_._2656 or 1590_._602_._peg_._2761 or 1590_._602_._peg_._3145)

63. ATP phosphohydrolase (ferric-ion-transporting) (rxn05195_c), EC 3.6.3.30, 7.2.2.e
   H2O [cytosol] + ATP [cytosol] + fe3 [extracellular] -> ADP [cytosol] + Phosphate [cytosol] + H+ [cytosol] + fe3 [cytosol]

64. Proton sodium antiport (rxn05209_c)
   H+ [cytosol] + Na+ [extracellular] <-> H+ [extracellular] + Na+ [cytosol]
   Genes: (1590_._602_._peg_._2488 or 1590_._602_._peg_._278 or 1590_._602_._peg_._2830 or 1590_._602_._peg_._51) or (1590_._602_._peg_._1781 or 1590_._602_._peg_._2186 or 1590_._602_._peg_._2309 or 1590_._602_._peg_._2361) or (1590_._602_._peg_._1781 or 1590_._602_._peg_._2186 or 1590_._602_._peg_._2309 or 1590_._602_._peg_._2361)

65. Nitrate reductase (Menaquinol-8) (rxn10121_c)
   2 H+ [cytosol] + Nitrate [cytosol] + Menaquinol 8 [cytosol] <-> H2O [cytosol] + 2 H+ [extracellular] + Nitrite [cytosol] + Menaquinone 8 [cytosol]
   Genes: 1590_._602_._peg_._721 and 1590_._602_._peg_._722 and 1590_._602_._peg_._723 and 1590_._602_._peg_._724

66. manganese transport in via proton symport (rxn05618_c), EC 2.A.55.-.-
   Mn2+ [extracellular] + H+ [extracellular] -> Mn2+ [cytosol] + H+ [cytosol]
   Genes: 1590_._602_._peg_._1223 or 1590_._602_._peg_._2145 or 1590_._602_._peg_._3172

67. cobalt transport in/out via permease (no H+) (rxn10474_c)
   Co2+ [cytosol] <-> Co2+ [extracellular]
   Genes: 1590_._602_._peg_._1 or 1590_._602_._peg_._15 or 1590_._602_._peg_._16 or 1590_._602_._peg_._17 or 1590_._602_._peg_._1715 or 1590_._602_._peg_._2 or 1590_._602_._peg_._3150

68. Nitrate reductase (Ubiquinol-8) (rxn10120_c), EC 1.7.99.4
   2 H+ [cytosol] + Nitrate [cytosol] + Ubiquinol-8 [cytosol] -> H2O [cytosol] + 2 H+ [extracellular] + Nitrite [cytosol] + Ubiquinone-8 [cytosol]
   Genes: 1590_._602_._peg_._721 and 1590_._602_._peg_._722 and 1590_._602_._peg_._723 and 1590_._602_._peg_._724

69. arsenobetaine transport in via ABC system (rxn05504_c)
   H2O [cytosol] + ATP [cytosol] + ARSENOBETAINE [extracellular] -> ADP [cytosol] + Phosphate [cytosol] + H+ [cytosol] + ARSENOBETAINE [cytosol]
   Genes: 1590_._602_._peg_._2505 and 1590_._602_._peg_._2506 and 1590_._602_._peg_._2506

70. L-methionine S-oxide transport via ABC system (rxn05613_c)
   H2O [cytosol] + ATP [cytosol] + L-Methionine S-oxide [extracellular] -> ADP [cytosol] + Phosphate [cytosol] + H+ [cytosol] + L-Methionine S-oxide [cytosol]
   Genes: (1590_._602_._peg_._1495 or 1590_._602_._peg_._2532 or 1590_._602_._peg_._941) and (1590_._602_._peg_._1496 or 1590_._602_._peg_._2534 or 1590_._602_._peg_._942)

71. Mercury (Hg+2) ABC transporter (rxn10343_c)
   H2O [cytosol] + ATP [cytosol] + Hg2+ [cytosol] -> ADP [cytosol] + Phosphate [cytosol] + H+ [cytosol] + Hg2+ [extracellular]
   Genes: 1590_._602_._peg_._1182 or 1590_._602_._peg_._442 or 1590_._602_._peg_._470

72. oligopeptide-transporting ATPase (rxn05544_c), EC 3.6.3.23, 3.A.1.5.-
   H2O [cytosol] + ATP [cytosol] + Ala-Leu [extracellular] -> ADP [cytosol] + Phosphate [cytosol] + H+ [cytosol] + Ala-Leu [cytosol]
   Genes: 1590_._602_._peg_._3149 or 1590_._602_._peg_._3147 or 1590_._602_._peg_._3148 or (1590_._602_._peg_._178 or 1590_._602_._peg_._2088 or 1590_._602_._peg_._2089 or 1590_._602_._peg_._2573 or 1590_._602_._peg_._2656 or 1590_._602_._peg_._2761 or 1590_._602_._peg_._3145)

73. oligopeptide-transporting ATPase (rxn05537_c), EC 3.6.3.23
   H2O [cytosol] + ATP [cytosol] + gly-asp-L [extracellular] -> ADP [cytosol] + Phosphate [cytosol] + H+ [cytosol] + gly-asp-L [cytosol]
   Genes: 1590_._602_._peg_._3149 or 1590_._602_._peg_._3147 or 1590_._602_._peg_._3148 or (1590_._602_._peg_._178 or 1590_._602_._peg_._2088 or 1590_._602_._peg_._2089 or 1590_._602_._peg_._2573 or 1590_._602_._peg_._2656 or 1590_._602_._peg_._2761 or 1590_._602_._peg_._3145)

74. cytochrome oxidase bd (menaquinol-8: 2 protons) (rxn10806_c)
   0.5 O2 [cytosol] + 2 H+ [cytosol] + Menaquinol 8 [cytosol] -> H2O [cytosol] + 2 H+ [extracellular] + Menaquinone 8 [cytosol]
   Genes: 1590_._602_._peg_._1964 or 1590_._602_._peg_._1965

75. monosaccharide-transporting ATPase (rxn05160_c), EC 3.6.3.17
   H2O [cytosol] + ATP [cytosol] + D-Ribose [extracellular] -> ADP [cytosol] + Phosphate [cytosol] + H+ [cytosol] + D-Ribose [cytosol]
   Genes: 1590_._602_._peg_._201

76. Hypoxanthine ion-coupled transport (rxn05201_c)
   H+ [extracellular] + HYXN [extracellular] <-> H+ [cytosol] + HYXN [cytosol]
   Genes: 1590_._602_._peg_._2278 or 1590_._602_._peg_._2880

77. Crotono-betaine ABC transport (rxn05192_c)
   H2O [cytosol] + ATP [cytosol] + crotonobetaine [extracellular] -> ADP [cytosol] + Phosphate [cytosol] + H+ [cytosol] + crotonobetaine [cytosol]
   Genes: 1590_._602_._peg_._2505 and 1590_._602_._peg_._2506 and 1590_._602_._peg_._2506

78. Dipeptide transport via ABC system (gly-pro-L) (rxn05538_c), EC 3.A.1.5.-
   H2O [cytosol] + ATP [cytosol] + gly-pro-L [extracellular] -> ADP [cytosol] + Phosphate [cytosol] + H+ [cytosol] + gly-pro-L [cytosol]
   Genes: 1590_._602_._peg_._3149 or 1590_._602_._peg_._3147 or 1590_._602_._peg_._3148 or (1590_._602_._peg_._178 or 1590_._602_._peg_._2088 or 1590_._602_._peg_._2089 or 1590_._602_._peg_._2573 or 1590_._602_._peg_._2656 or 1590_._602_._peg_._2761 or 1590_._602_._peg_._3145)

79. Gly-Leu ABC transporters (rxn12849_c), EC 3.A.1.5.-
   H2O [cytosol] + ATP [cytosol] + Gly-Leu [extracellular] -> ADP [cytosol] + Phosphate [cytosol] + H+ [cytosol] + Gly-Leu [cytosol]
   Genes: 1590_._602_._peg_._3149 or 1590_._602_._peg_._3147 or 1590_._602_._peg_._3148 or (1590_._602_._peg_._178 or 1590_._602_._peg_._2088 or 1590_._602_._peg_._2089 or 1590_._602_._peg_._2573 or 1590_._602_._peg_._2656 or 1590_._602_._peg_._2761 or 1590_._602_._peg_._3145)

80. Biotin ABC transporter (rxn05223_c)
   H2O [cytosol] + ATP [cytosol] + BIOT [extracellular] -> ADP [cytosol] + Phosphate [cytosol] + H+ [cytosol] + BIOT [cytosol]
   Genes: 1590_._602_._peg_._2538

81. ABC-type manganese permease complex (rxn05149_c), EC 3.6.3.35, 3.A.1.15.-, 7.2.2.c
   H2O [cytosol] + ATP [cytosol] + Mn2+ [extracellular] -> ADP [cytosol] + Phosphate [cytosol] + Mn2+ [cytosol] + H+ [cytosol]
   Genes: 1590_._602_._peg_._1940 and 1590_._602_._peg_._1941 and 1590_._602_._peg_._1942

82. O2 transport via diffusion (rxn05468_c)
   O2 [extracellular] <-> O2 [cytosol]

83. Dipeptide transport via ABC system (gly-glu) (rxn05534_c)
   H2O [cytosol] + ATP [cytosol] + gly-glu-L [extracellular] -> ADP [cytosol] + Phosphate [cytosol] + H+ [cytosol] + gly-glu-L [cytosol]
   Genes: 1590_._602_._peg_._3149 or 1590_._602_._peg_._3147 or 1590_._602_._peg_._3148 or (1590_._602_._peg_._178 or 1590_._602_._peg_._2088 or 1590_._602_._peg_._2089 or 1590_._602_._peg_._2573 or 1590_._602_._peg_._2656 or 1590_._602_._peg_._2761 or 1590_._602_._peg_._3145)

84. oligopeptide-transporting ATPase (rxn05540_c), EC 3.6.3.23, 3.A.1.5.-
   H2O [cytosol] + ATP [cytosol] + Ala-Gln [extracellular] -> ADP [cytosol] + Phosphate [cytosol] + H+ [cytosol] + Ala-Gln [cytosol]
   Genes: 1590_._602_._peg_._3149 or 1590_._602_._peg_._3147 or 1590_._602_._peg_._3148 or (1590_._602_._peg_._178 or 1590_._602_._peg_._2088 or 1590_._602_._peg_._2089 or 1590_._602_._peg_._2573 or 1590_._602_._peg_._2656 or 1590_._602_._peg_._2761 or 1590_._602_._peg_._3145)

85. Uracil permease (rxn05197_c), EC 2.A.40.-.-
   H+ [extracellular] + Uracil [extracellular] <-> H+ [cytosol] + Uracil [cytosol]
   Genes: 1590_._602_._peg_._433 or 1590_._602_._peg_._1478

86. ATP phosphohydrolase (polar-amino-acid-importing) (rxn05155_c), EC 3.6.3.21, 7.4.2.1
   H2O [cytosol] + ATP [cytosol] + L-Glutamine [extracellular] -> ADP [cytosol] + Phosphate [cytosol] + L-Glutamine [cytosol] + H+ [cytosol]
   Genes: 1590_._602_._peg_._1760

87. Dipeptide transport via ABC system (met-ala) (rxn05536_c), EC 3.A.1.5.-
   H2O [cytosol] + ATP [cytosol] + met-L-ala-L [extracellular] -> ADP [cytosol] + Phosphate [cytosol] + H+ [cytosol] + met-L-ala-L [cytosol]
   Genes: 1590_._602_._peg_._3149 or 1590_._602_._peg_._3147 or 1590_._602_._peg_._3148 or (1590_._602_._peg_._178 or 1590_._602_._peg_._2088 or 1590_._602_._peg_._2089 or 1590_._602_._peg_._2573 or 1590_._602_._peg_._2656 or 1590_._602_._peg_._2761 or 1590_._602_._peg_._3145)

88. Dipeptide transport via ABC system (gly-asn) (rxn05546_c), EC 3.A.1.5.-
   H2O [cytosol] + ATP [cytosol] + gly-asn-L [extracellular] -> ADP [cytosol] + Phosphate [cytosol] + H+ [cytosol] + gly-asn-L [cytosol]
   Genes: 1590_._602_._peg_._3149 or 1590_._602_._peg_._3147 or 1590_._602_._peg_._3148 or (1590_._602_._peg_._178 or 1590_._602_._peg_._2088 or 1590_._602_._peg_._2089 or 1590_._602_._peg_._2573 or 1590_._602_._peg_._2656 or 1590_._602_._peg_._2761 or 1590_._602_._peg_._3145)

89. Potassium uptake (rxn05206_c), EC 1.A.1.-.-
   K+ [extracellular] <-> K+ [cytosol]
   Genes: 1590_._602_._peg_._1570

90. oligopeptide-transporting ATPase (rxn05543_c), EC 3.6.3.23, 3.A.1.5.-
   H2O [cytosol] + ATP [cytosol] + Ala-His [extracellular] -> ADP [cytosol] + Phosphate [cytosol] + H+ [cytosol] + Ala-His [cytosol]
   Genes: 1590_._602_._peg_._3149 or 1590_._602_._peg_._3147 or 1590_._602_._peg_._3148 or (1590_._602_._peg_._178 or 1590_._602_._peg_._2088 or 1590_._602_._peg_._2089 or 1590_._602_._peg_._2573 or 1590_._602_._peg_._2656 or 1590_._602_._peg_._2761 or 1590_._602_._peg_._3145)

91. thiamine transport via ABC system (rxn05177_c), EC 7.6.2.p
   H2O [cytosol] + ATP [cytosol] + Thiamin [extracellular] -> ADP [cytosol] + Phosphate [cytosol] + H+ [cytosol] + Thiamin [cytosol]
   Genes: 1590_._602_._peg_._2104 and 1590_._602_._peg_._2105

92. CO2 transporter via diffusion (rxn05467_c)
   CO2 [extracellular] <-> CO2 [cytosol]

93. Octadecanoate transport via proton symport (rxn10161_c)
   H+ [extracellular] + ocdca [extracellular] -> H+ [cytosol] + ocdca [cytosol]

94. Heme transport via ABC system (rxn05148_c)
   H2O [cytosol] + ATP [cytosol] + Heme [extracellular] -> ADP [cytosol] + Phosphate [cytosol] + Heme [cytosol] + H+ [cytosol]

95. sulfate transport in via proton symport (rxn05651_c), EC 2.A.53.-.-
   Sulfate [extracellular] + H+ [extracellular] -> Sulfate [cytosol] + H+ [cytosol]

96. nonpolar-amino-acid-transporting ATPase (rxn05168_c), EC 3.6.3.22
   H2O [cytosol] + ATP [cytosol] + L-Valine [extracellular] -> ADP [cytosol] + Phosphate [cytosol] + H+ [cytosol] + L-Valine [cytosol]

97. calcium transport in/out via proton antiporter (rxn05514_c), EC 2.A.19.-.-
   Ca2+ [extracellular] + H+ [cytosol] -> Ca2+ [cytosol] + H+ [extracellular]

98. NADH dehydrogenase (demethylmenaquinone-8 & 2.8 protons) (rxn10124_c), EC 1.6.5.3
   NAD [cytosol] + 2.8 H+ [extracellular] + 2-Demethylmenaquinol 8 [cytosol] -> NADH [cytosol] + 3.8 H+ [cytosol] + 2-Demethylmenaquinone 8 [cytosol]

99. NMN permease (rxn10181_c)
   Nicotinamide ribonucleotide [extracellular] -> Nicotinamide ribonucleotide [cytosol]

100. spermidine transport via ABC system (rxn05175_c), EC 3.6.3.31
   H2O [cytosol] + ATP [cytosol] + Spermidine [extracellular] -> ADP [cytosol] + Phosphate [cytosol] + H+ [cytosol] + Spermidine [cytosol]

101. ATP-dependent permease AUS1 (rxn12860_c)
   Lanosterol [extracellular] -> Lanosterol [cytosol]

102. chlorideion transport out via diffusion (rxn10473_c)
   Cl- [extracellular] -> Cl- [cytosol]

103. Pantothenate sodium symporter (rxn10180_c)
   PAN [extracellular] + Na+ [extracellular] -> PAN [cytosol] + Na+ [cytosol]

104. nonpolar-amino-acid-transporting ATPase (rxn05179_c), EC 3.6.3.22
   H2O [cytosol] + ATP [cytosol] + L-Isoleucine [extracellular] -> ADP [cytosol] + Phosphate [cytosol] + H+ [cytosol] + L-Isoleucine [cytosol]

105. Menaquinone transport (rxn12664_c)
   Menaquinone 7 [extracellular] -> Menaquinone 7 [cytosol]

106. folate transport via proton simport (rxn05255_c)
   H+ [extracellular] + Folate [extracellular] -> H+ [cytosol] + Folate [cytosol]

107. Copper transport via ABC system (rxn10481_c)
   H2O [cytosol] + ATP [cytosol] + Cu2+ [extracellular] -> ADP [cytosol] + Phosphate [cytosol] + Cu2+ [cytosol] + H+ [cytosol]
   Genes: 1590_._602_._peg_._1182 or 1590_._602_._peg_._442 or 1590_._602_._peg_._470

108. Copper-transporting ATPase (rxn05528_c), EC 3.6.3.-, 3.6.3.4, 3.A.3.-.-
   H2O [cytosol] + ATP [cytosol] + Cu2+ [cytosol] -> ADP [cytosol] + Phosphate [cytosol] + Cu2+ [extracellular] + H+ [cytosol]
   Genes: 1590_._602_._peg_._1182 or 1590_._602_._peg_._442 or 1590_._602_._peg_._470

109. Mg2+-importing ATPase (rxn10571_c), EC 3.6.3.2, 7.2.2.m
   H2O [cytosol] + ATP [cytosol] + Mg [extracellular] -> ADP [cytosol] + Phosphate [cytosol] + H+ [cytosol] + Mg [cytosol]

110. magnesium transport in/out via permease (no H+) (rxn05616_c), EC 1.A.35.-.-
   Mg [cytosol] <-> Mg [extracellular]
   Genes: 1590_._602_._peg_._1 or 1590_._602_._peg_._15 or 1590_._602_._peg_._16 or 1590_._602_._peg_._17 or 1590_._602_._peg_._1715 or 1590_._602_._peg_._2 or 1590_._602_._peg_._3150